UDP-N-acetyl-D-glucosamine biosynthesis I in an organism or community that the file does not name
Subsystem of SRR22360819_bin.4 (ParkinsonLab/Chicken_microbiome), a genome-scale metabolic model of an organism or community that the file does not name. It holds 7 reactions and 3 genes.

1. D-glucose-6-phosphate aldose-ketose-isomerase (rxn00558_c0), EC 5.3.1.9
   D-glucose-6-phosphate ⇌ D-fructose-6-phosphate  (cytosol)
   Genes: k141_130076_9891_8764

2. L-glutamine:D-fructose-6-phosphate isomerase (deaminating) (rxn00555_c0), EC 2.6.1.16, 5.3.1.19
   L-Glutamine + D-fructose-6-phosphate ⇌ L-Glutamate + D-Glucosamine phosphate  (cytosol)
   Genes: k141_19104_2831_1092

3. L-glutamine:D-fructose-6-phosphate isomerase (deaminating) (rxn15064_c0), EC 2.6.1.16, 5.3.1.19
   L-Glutamine + 6-O-phosphonato-beta-D-fructofuranose ⇌ L-Glutamate + D-Glucosamine phosphate  (cytosol)
   Genes: k141_19104_2831_1092

4. D-Glucosamine 1-phosphate 1,6-phosphomutase (rxn01485_c0), EC 5.4.2.10
   D-Glucosamine1-phosphate ⇌ D-Glucosamine phosphate  (cytosol)
   Genes: k141_19104_4198_2912

5. beta-D-Glucose 6-phosphate ketol-isomerase (rxn02380_c0), EC 5.3.1.9
   beta-D-Glucose 6-phosphate ⇌ D-fructose-6-phosphate  (cytosol)
   Genes: k141_130076_9891_8764

6. alpha-D-Glucose 6-phosphate ketol-isomerase (rxn01977_c0), EC 5.3.1.9
   D-glucose-6-phosphate ⇌ beta-D-Glucose 6-phosphate  (cytosol)
   Genes: k141_130076_9891_8764

7. alpha-D-Glucose 6-phosphate ketol-isomerase (rxn15364_c0), EC 5.3.1.9
   6-O-phosphonato-alpha-D-glucopyranose ⇌ 6-O-phosphonato-beta-D-fructofuranose  (cytosol)
   Genes: k141_130076_9891_8764

Genes: k141_19104_2831_1092, k141_130076_9891_8764, k141_19104_4198_2912